One subsystem of Generated by homology with MetaCyc database (JunGeng/Microbiota-D3), a genome-scale metabolic model of Streptococcus equinus: 5 reactions and 5 genes.

reaction | equation | compartment | EC | gene rule | PMID
4-hydroxy-tetrahydrodipicolinate synthase | L-aspartate 4-semialdehyde + pyruvate → (2S,4S)-4-hydroxy-2,3,4,5-tetrahydrodipicolinate + H+ + H2O | system | 4.3.3.7 | WP_045797911.1 | 20503968
4-hydroxy-tetrahydrodipicolinate reductase | (2S,4S)-4-hydroxy-2,3,4,5-tetrahydrodipicolinate + NADH-P-OR-NOP + H+ → (S)-2,3,4,5-tetrahydrodipicolinate + NAD(P)+ + H2O | system | 1.17.1.8 | WP_004232139.1 | 4378965
diaminopimelate decarboxylase | meso-diaminopimelate + H+ → CO2 + L-lysine | system | 4.1.1.20 | WP_045798524.1 | -
aspartate kinase;aspartokinase | ATP + L-aspartate → ADP + L-aspartyl-4-phosphate | system | 2.7.2.4 | ACN0NP_RS06560 [WP_021141679.1] | -
aspartate semialdehyde dehydrogenase;aspartate-beta-semialdehyde dehydrogenase;aspartate-semialdehyde dehydrogenase | L-aspartate 4-semialdehyde + NADP+ + phosphate ⇌ L-aspartyl-4-phosphate + NADPH + H+ | system | 1.2.1.11 | WP_045797910.1 | -

Subsystem: L-lysine biosynthesis VI